One subsystem of MegaModel for ASV00012 from 7 GCFs (ModelSEED/ProjectNotebooks), a genome-scale metabolic model of an organism or community that the file does not name: 8 reactions and 17 genes.
The model file names no subsystems; reactions are grouped by the subsystem or pathway that their identifiers have in BiGG, VMH, KEGG or MetaCyc, so a group may be only a fragment of its pathway.

1. Alanine dehydrogenase (EC 1.4.1.1)
   L-alanine + Water + Nicotinamide adenine dinucleotide <-> proton + Nicotinamide adenine dinucleotide - reduced + Ammonium + Pyruvate  (cytosol)
   Genes: HMPREF0981_RS22030
   MetaNetX MNXR81648

2. Alanine Racemase, EC 5.1.1.1
   L-alanine <-> D-alanine  (cytosol)
   Genes: HMPREF0981_RS18305 or HMPREF0981_RS10560 or HMPREF0981_RS10565 or HMPREF0981_RS04560
   Rhea 20252; KEGG R00401; MetaNetX MNXR95693

3. D-alanine--D-alanine ligase (EC 6.3.2.4)
   2 D-alanine + ATP -> D-Alanyl-D-alanine + ADP + proton + hydrogenphosphate  (cytosol)
   MetaNetX MNXR614

4. Asparagine Synthase (Glutamine-Hydrolysing), EC 6.3.5.4
   L-aspartate + ATP + L-glutamine + Water -> L-asparagine + AMP + L-glutamate + proton + Diphosphate  (cytosol)
   Genes: HMPREF0981_RS21165 or HMPREF0981_RS23015 or HMPREF0981_RS08845
   Rhea 12231; KEGG R00578; MetaNetX MNXR96059

5. Aspartate Transaminase, EC 2.6.1.1
   2-Oxoglutarate + L-aspartate <-> L-glutamate + Oxaloacetate  (cytosol)
   Genes: HMPREF0981_RS14855 or HMPREF0981_RS12920 or HMPREF0981_RS10440 or HMPREF0981_RS09220 or HMPREF0981_RS20255 or HMPREF0981_RS14390
   Rhea 21827; KEGG R00355; MetaNetX MNXR96079

6. asparagine synthetase, EC 6.3.1.1
   L-aspartate + ATP + Ammonium -> AMP + L-asparagine + proton + Diphosphate  (cytosol)
   Genes: HMPREF0981_RS21685
   MetaNetX MNXR81756

7. L-aspartate oxidase, EC 1.4.3.16
   L-aspartate + Water + O2 -> Hydrogen peroxide + Oxaloacetate + Ammonium  (cytosol)
   Genes: HMPREF0981_RS13405
   MetaNetX MNXR81763

8. L-aspartase, EC 4.3.1.1
   L-aspartate -> Fumarate + Ammonium  (cytosol)
   Genes: HMPREF0981_RS08895
   Rhea 16604; KEGG R00490; MetaNetX MNXR96099

Genes: HMPREF0981_RS22030, HMPREF0981_RS18305, HMPREF0981_RS10560, HMPREF0981_RS10565, HMPREF0981_RS04560, HMPREF0981_RS21165, HMPREF0981_RS23015, HMPREF0981_RS08845, HMPREF0981_RS21685, HMPREF0981_RS13405, HMPREF0981_RS08895, HMPREF0981_RS14855, HMPREF0981_RS12920, HMPREF0981_RS10440, HMPREF0981_RS09220, HMPREF0981_RS20255, HMPREF0981_RS14390

Subsystem: Alanine and Aspartate Metabolism